Exchange and demand reactions in an organism or community that the file does not name
Subsystem of SRR9206222.asm1 (Gibbons-Lab/2021_microbiome_course_data), a genome-scale metabolic model of an organism or community that the file does not name. It holds 239 reactions.

Boundary reactions, cytosol, leaves the system: P-Cresol; 4-Hydroxy-benzyl alcohol; Aminoacetaldehyde; S-Adenosyl-4-methylthio-2-oxobutanoate; Lipoate (protein bound); Siroheme.
Boundary reactions, extracellular space, both ways: (S)-Propane-1,2-diol; 2,5-diketo-D-gluconate; 2-Aminoethylphosphonate; 2-Dehydro-D-gluconate; N 2 methyl 3 5 dinitrophenyl 4 methyl 3 5 dinitroaniline; 2 methyl butanoic acid; 2 methylpropanoic acid; 2-Phosphoglycolate; N N bis 3 5 dinitrotolyl amine; 3 AMP; 3 CMP; Guanosine 3 phosphate; 3-Methylbutanoic acid; 3 methylbutanoic acid; 3 UMP; 4-Aminobutanal; 4-Amino-5-hydroxymethyl-2-methylpyrimidine; Trans 4 Hydroxy L proline; 4 Oxopentanoate; 5-Dehydro-D-gluconate; 5'-deoxyribose; 5-Methylthio-D-ribose; L-alanine-D-glutamate-meso-2,6-diaminoheptanedioate; L-alanine-L-glutamate; Alpha L Arabinan; L-Cysteate; 3 hydroxyheptanoic acid; 3 Hydroxy 10 phenyldecanoic acid; 3 Hydroxy 7 phenylheptanoic acid; 3 Hydroxy 6 phenylhexanoic acid; 3 Hydroxy 9 phenylnonanoic acid; 3 Hydroxy 8 phenyloctanoic acid; 3 Hydroxy 5 phenylpentanoic acic; 4-aminobenzoate-glutamate; L Arabinitol; Acetaldehyde; N-Acetyl-D-glucosamine; N-Acetyl-L-glutamate; R Acetoin; Acetamide; Adenine; L-Alanine; D-Alanyl-D-alanine; Alginate 5 units of D mannuronate completelly acetylated; L-Arabinose; L-Arginine; L-Asparagine; L-Aspartate; Biotin; Butyrate (n-C4:0); Benzoate; Calcium; L-Carnosine; Cellobiose; Choline; Choline sulfate; Citrate; Chloride; Carboxymycobactin T (R=8 carbon, final carbon is carboxyl group); CO2; Carbon monoxide; Coenzyme A; Co2+; L-Carnitine; Copper; Hydrogen cyanide; L-Cysteine; DAMP; Decanoate (n-C10:0); DCMP; DGMP; DIMP C10H12N4O7P; Deoxyribose; DTMP; DUMP; 1-deoxy-D-xylulose; Enterochelin; Formaldehyde; Fe2+; Iron (Fe3+); Fe(III)dicitrate; 2-3-dihydroxybenzoylserine trimer-Fe-III; Ferrypyoverdine P putida KT2440 specific; Fe-enterobactin; Folate; D-Fructose; L-Fucose; Fumarate; Beta D-Galactose; D-Galactose; D-Galactarate; D Galactarate; Galactitol; D-Galacturonate; Glycolaldehyde; D-Glucose; D-Glucuronate; L-Glutamine; L-Glutamate; Beta-1,3/1,4-glucan (Barley, n=4, Glc beta1->3,4 Glc); Beta-1,3/1,4-glucan (Barley, n=6, Glc beta1->3,4 Glc); Glycine; D-Glyceraldehyde; Glycine betaine; Glycerol 2-phosphate; Glycerol; Glycolate; Reduced glutathione; Guanine; Hydrogen; Hydrogen peroxide; H2O; Hydrogen sulfide; H+; Hydroxylamine; Bicarbonate; L-Histidine; Heptanoate; Hexanoate (n-C6:0); Isobutanol; L-Isoleucine; IMP; Indole 3 acetate; Indole; Myo-Inositol; Iron bound extracellular staphyloferrin A; Iron bound extracellular staphyloferrin B; Potassium; D-Lactate; L-Lactate; Lactose; L-Leucine; Lipoate; Laminaribiose; L-Lysine; L-Lyxose; M-Xylene; D-Malate; L-Malate; Maltose; Maltohexaose; D-Mannose; Mannotetraose; Methanol; D-Methionine; L-Methionine; L methionine R oxide; L Methionine S oxide; Magnesium; Manganese.
Boundary reactions, extracellular space, both ways: Molybdate; Methanesulfonate; Nitrogen; Nicotinamide; Ammonium; Nitrite; Nitrate; Nitric oxide; O2; Octadecenoate (n-C18:1); Octanoate (n-C8:0); Ornithine; Oxalate; P-methyltoluene; Phenylacetaldehyde; Phenylethyl alcohol; Phenethylamine; L-Phenylalanine; 10 Phenyldecanoic acid; 7 Phenylheptanoic acid; 6 Phenylhexanoic acid; Protoheme; 9 Phenylnonanoic acid; 8 Phenyloctanoic acid; 5 phenylvaleric acid; Phosphate; Pimelate; Propanoyl phosphate; Diphosphate; L-Proline; L-Prolinylglycine; O-Phospho-L-serine; Pentanoate; Putrescine; Pyoverdine P putida specific; Alpha-D-Ribose 5-phosphate; Raffinose; D-Ribose; Riboflavin C17H20N4O6; L-Rhamnose; Sulfur; Salicylate; Salmochelin-S4; Salmochelin-S4-Fe-III; D-Sorbitol; Selenate; L-Serine; Siroheme; Selenite; Sulfite; Sulfate; Spermidine; Staphyloferrin A; Staphyloferrin B; Succinate; Sucrose; D-tartrate; Taurine; Thiocyanate; Thiamin; L-Threonine; L-Threonine O-3-phosphate; Thymine; 2 4 6 Trinitrotoluene; Toluene; Trehalose; L-Tryptophan; Thiosulfate; L-Tyrosine; Undecaprenyl diphosphate; Undecaprenyl phosphate; UDPglucose; Uracil; Urate; Urea; L-Valine; Xanthine; Xanthosine 5'-phosphate; Xylotriose; D-Xylose; Xylan (4 backbone units, 1 glcur side chain); Xylobiose; Zinc.